Organism: Saccharomyces cerevisiae
Category: Metabolite Pathway / Metabolic

## Steps
1. Hydrogen Ion + Glycerone phosphate + NADPH => NADP + Glycerol 3-phosphate
2. (2E)-Hexadecenoyl-CoA + Glycerol 3-phosphate => Coenzyme A + 1-palmitoylglycerol 3-phosphate; catalyst: Glycerol-3-phosphate O-acyltransferase (GPT2, SCT1)
3. Palmityl-CoA + 1-palmitoylglycerol 3-phosphate => Coenzyme A + PA(12:0/16:0); catalyst: oleoyl-CoA: lysophosphatidate acyltransferase (LOA1, ALE1, TGL4, SLC1, TGL5)
4. Transport: PA(12:0/16:0) [Mitochondrial Outer Membrane] => PA(12:0/16:0) [Inner Membrane]; transporter: Ups1/Mdm35p heterodimer (UPS1, MDM35)
5. Transport: PA(12:0/16:0) [Endoplasmic Reticulum] => PA(12:0/16:0) [Mitochondrial Outer Membrane]; transporter: ERMES COMPLEX (MMM1, MDM12, MDM10, MDM34)
6. PA(12:0/16:0) + Cytidine triphosphate + Hydrogen Ion => CDP-DG(12:0/16:0) + Pyrophosphate; catalyst: Phosphatidate cytidylyltransferase (CDS1, TAM41); EC 2.7.7.41
7. CDP-DG(12:0/16:0) + Glycerol 3-phosphate => Cytidine monophosphate + PGP(16:0/16:0) + Hydrogen Ion; catalyst: CDP-diacylglycerol--glycerol-3-phosphate 3-phosphatidyltransferase (PGS1); EC 2.7.8.5
8. Water + PGP(16:0/16:0) => PG(16:0/16:0) + Phosphate; catalyst: Phosphatidylglycerophosphatase GEP4, mitochondrial (GEP4); EC 3.1.3.27
9. PG(16:0/16:0) + CDP-DG(20:1(13Z)/22:1(9Z)) => Cytidine monophosphate + Hydrogen Ion + CL(12:0/16:0/20:1(13Z)/22:1(9Z)); catalyst: Cardiolipin synthase (CMP-forming) (CRD1); EC 2.7.8.41
10. CL(12:0/16:0/20:1(13Z)/22:1(9Z)) => CL(12:0/16:0/20:1(13Z)/22:1(9Z)) (the change is not specified)
11. CL(12:0/16:0/20:1(13Z)/22:1(9Z)) => 1-MLCL(0:0/16:0/16:0/16:0); catalyst: lipase Cldp1 (CENPK1137D_3078)
12. 1-MLCL(0:0/16:0/16:0/16:0) => 2-MLCL(16:0/16:0/16:0/0:0)
13. 2-MLCL(16:0/16:0/16:0/0:0) => 2-MLCL(16:0/16:0/16:0/0:0) (the change is not specified)
14. 2-MLCL(16:0/16:0/16:0/0:0) => CL(12:0/16:0/20:1(13Z)/22:1(9Z)); catalyst: transacylase Taz1p (CENPK1137D_1833)

## Proteins
Glycerol-3-phosphate O-acyltransferase 2 (GPT2, P36148); Glycerol-3-phosphate O-acyltransferase 1 (SCT1, P32784); acyl-CoA:lyso-phospholipid acyltransferase (ALE1, Q08548); Probable 1-acyl-sn-glycerol-3-phosphate acyltransferase (SLC1, P33333); Lipase 4 (TGL4, P36165); Lysophosphatidic acid:oleoyl-CoA acyltransferase 1 (LOA1, Q06508); Lipase 5 (TGL5, Q12043); CDP-diacylglycerol--glycerol-3-phosphate 3-phosphatidyltransferase (PGS1, P25578); Phosphatidate cytidylyltransferase, mitochondrial (TAM41, P53230); Phosphatidylglycerophosphatase GEP4, mitochondrial (GEP4, P38812); Protein UPS1, mitochondrial (UPS1, Q05776); Mitochondrial distribution and morphology protein 34 (MDM34, P53083); Phosphatidate cytidylyltransferase (CDS1, P38221); Mitochondrial distribution and morphology protein 35 (MDM35, O60200); Maintenance of mitochondrial morphology protein 1 (MMM1, P41800); Mitochondrial distribution and morphology protein 10 (MDM10, P18409); Mitochondrial distribution and morphology protein 12 (MDM12, Q92328); Cardiolipin synthase (CMP-forming) (CRD1, Q07560); lipase Cldp1 (CENPK1137D_3078, N1P9W4); transacylase Taz1p (CENPK1137D_1833, N1NWI7)

## Metabolites
(2E)-Hexadecenoyl-CoA; 1-MLCL(0:0/16:0/16:0/16:0); 1-palmitoylglycerol 3-phosphate; 2-MLCL(16:0/16:0/16:0/0:0); CDP-DG(12:0/16:0); CDP-DG(20:1(13Z)/22:1(9Z)); CL(12:0/16:0/20:1(13Z)/22:1(9Z)); Coenzyme A; Cytidine monophosphate; Cytidine triphosphate; Glycerol 3-phosphate; Glycerone phosphate; Hydrogen Ion; NADP; NADPH; PA(12:0/16:0); PG(16:0/16:0); PGP(16:0/16:0); Palmityl-CoA; Phosphate; Pyrophosphate; Water

## Summary
The biosynthesis of cardiolipin (CL) begins in the endoplasmic reticulum. Glycerone phosphate interacts with an NADPH resulting in the release of NADP and glycerol 3-phosphate. Glycerol 3-phosphate reacts with glycerol-3-phosphate O-acyltransferase resulting in the release of 1-acyl-sn-glycerol 3-phosphate (lysophosphatidic acid or LysoPA). The resulting compound reacts with an acyl-CoA via lysophosphatidate acyltransferase, resulting in the release of a phosphatidic acid (PA or 1,2-diacyl-sn-glycerol 3-phosphate). Phosphatidic acid is transported to the mitochondrial outer membrane. Once in, it gets transported into the mitochondrial inner membrane. The phosphatidic acid reacts with cytidine triphosphate through a phosphatidate cytidyltransferase resulting in the release of a CDP-diacylglycerol (CDP-DG). The resulting compound reacts with a glycerol 3-phosphate through a CDP-diacylglycerol-glycerol-3-phosphate 3-phosphatidyltransferase resulting in the release of cytidine monophosphate and phosphatidylglycerophosphate (PGP). PGP reacts with phosphatidylglycerophosphatase GEP4 resulting in the release of phosphatidylglycerol (PG). PG reacts with a CDP-DG through a cardiolipin synthase resulting in the release of CL and cytidine monophosphate. Cardiolipin remodelling begins with the removal of an acyl chain to form 1-monolysocardiolipin (1-MLCL) via the lipase Cld1p. This is followed by the enzyme Taz1p transferring an acyl chain from a phospholipid (e.g. phosphatidylcholine) to reform cardiolipin.

## References
PMID 8196651, PMID 7961476, PMID 15210723, PMID 7476212, PMID 8789261, PMID 9169874, PMID 11544256, PMID 8196765, PMID 24374639, PMID 7608137, PMID 1332308, PMID 8972579, PMID 8203164

Pathway: Cardiolipin Biosynthesis CL(12:0/16:0/20:1(13Z)/22:1(9Z)) (SMP0006479, PW007277)